Reactions with no subsystem in Escherichia coli O104 H4 str 11 02030
Subsystem of AGORA2 Escherichia coli O104 H4 str 11 02030, a genome-scale metabolic model of Escherichia coli O104 H4 str 11 02030, version 2.01. It holds 41 reactions and 20 genes.

reaction | equation | compartment | EC | gene rule | PMID
ATP synthase (four protons for one ATP), periplasmatic | ADP [cytosol] + 4 H+ [periplasm] + phosphate [cytosol] → ATP [cytosol] + H2O [cytosol] + 3 H+ [cytosol] | several | - | - | -
cytochrome oxidase bd (ubiquinol-8: 2 protons), periplasmatic | 2 H+ [cytosol] + 0.5 O2 [cytosol] + Ubiquinol-8 [cytosol] → H2O [cytosol] + 2 H+ [periplasm] + Ubiquinone-8 [cytosol] | several | - | - | -
formate dehydrogenase (quinone-8: 2 protons), periplasmatic | Formate [cytosol] + 3 H+ [cytosol] + Ubiquinone-8 [cytosol] → CO2 [cytosol] + 2 H+ [periplasm] + Ubiquinol-8 [cytosol] | several | - | - | -
FMNH2-dependent monooxygenase | Reduced FMN + Isethionic acid + O2 → FMN + glycolaldehyde + H2O + H+ + Sulfite | cytosol | 1.14.14.5 | BAE56_RS21815 or WP_000055996.1 | -
FMNH2-dependent monooxygenase (methanesulfonate) | Reduced FMN + methanesulfonate + O2 → formaldehyde + FMN + H2O + H+ + Sulfite | cytosol | 1.14.14.34, 1.14.14.5, 1.14.14. | BAE56_RS21815 or WP_000055996.1 | -
FMNH2-dependent monooxygenase (ethanesulfonate) | ethanesulfonate + Reduced FMN + O2 → Acetaldehyde + FMN + H2O + H+ + Sulfite | cytosol | - | BAE56_RS21815 or WP_000055996.1 | -
FMNH2-dependent monooxygenase (butanesulfonate) | butanesulfonate + Reduced FMN + O2 → Butanal + FMN + H2O + H+ + Sulfite | cytosol | 1.14.14.5 | WP_000055996.1 or BAE56_RS21815 | -
FMN-dependent monooxygenase (hexanesulfonate) | Reduced FMN + hexanesulfonate + O2 → FMN + H2O + H+ + hexanal + Sulfite | cytosol | - | BAE56_RS21815 or WP_000055996.1 | -
FMNH2-dependent monooxygenase (sulfoacetate) | Reduced FMN + O2 + sulfoacetate → FMN + glyoxylate + H2O + H+ + Sulfite | cytosol | - | WP_000055996.1 or BAE56_RS21815 | -
Fe2 NAD oxidoreductase | 2 Fe2+ + H+ + NAD+ ⇌ 2 Fe3+ + NADH | cytosol | - | BAE56_RS21175 | -
bio1 | 0.0030965 10-Formyltetrahydrofolate + 0.0030965 2-Demethylmenaquinone 8 + 0.0030965 5-Methyltetrahydrofolate + 0.0030965 acyl carrier protein + 0.025011 Peptidoglycan polymer (n subunits) + 0.0030965 Adenosylcobalamin + 0.42793 L-alanine + 0.0030965 S-Adenosyl-L-methionine + 0.2467 L-arginine + 0.20083 L-asparagine + 0.20083 L-aspartate + 40.1102 ATP + 0.0030965 calcium(2+) + 0.0030965 Chloride + 0.010648 cardiolipin (tetraoctadecanoyl, n-C18:0) + 0.010648 cardiolipin (14-methyl-hexadecanoyl, anteiso-C17) + 0.010648 cardiolipin (15-methyl-hexadecanoyl, iso-C17) + 0.0030965 CoA + 0.0030965 Co2+ + 0.025011 core oligosaccharide lipid A + 0.084104 CTP + 0.0030965 Cu2+ + 0.076147 L-cysteine + 0.015828 dATP + 0.016213 dCTP + 0.016213 dGTP + DNA replication + 0.02504 dTDP-L-rhamnose + 0.015828 dTTP + 0.0030965 FAD + 0.0030965 Fe2+ + 0.0030965 Fe3+ + 0.21909 L-glutamine + 0.21909 L-glutamate + 0.50987 Glycine + 0.0030965 Reduced glutathione + 0.13541 GTP + 35.5403 H2O + 0.079264 L-histidine + 0.2418 L-isoleucine + 0.0030965 potassium + 0.02504 KDO(2)-lipid IV(A) with laurate + 0.37539 L-leucine + 0.28544 L-lysine + 0.1278 L-methionine + 0.0030965 magnesium + 0.0030965 Mn2+ + 0.0030965 Menaquinone 8 + 0.0030965 NAD+ + 0.0030965 NADP+ + 0.010648 phosphatidylethanolamine (dioctadecanoyl, n-C18:0) + 0.010648 Phosphatidylethanolamine (14-methyl-hexadecanoyl, anteiso-C17) + 0.010648 Phosphatidylethanolamine (15-methyl-hexadecanoyl, iso-C17) + 0.010648 Phosphatidylglycerol (dioctadecanoyl, n-C18:0) + 0.010648 Phosphatidylglycerol (14-methyl-hexadecanoyl, anteiso-C17) + 0.010648 Phosphatidylglycerol (15-methyl-hexadecanoyl, iso-C17) + 0.15452 L-phenylalanine + 0.0030965 Protoheme + 0.18435 L-proline + Protein biosynthesis + 0.0030965 Putrescine + 0.0030965 Pyridoxal 5-phosphate + 0.0030965 Ubiquinone-8 + 0.0030965 Riboflavin + RNA transcription + 0.17946 L-serine + 0.0030965 Siroheme + 0.0030965 sulfate + 0.0030965 Spermidine + 0.0030965 5,6,7,8-Tetrahydrofolate + 0.0030965 Thiamine diphosphate + 0.21107 L-threonine + 0.047202 L-tryptophan + 0.12068 L-tyrosine + 0.025011 Undecaprenyl diphosphate + 0.090832 UTP + 0.35223 L-valine + 0.0030965 Zinc → 0.025011 Peptidoglycan polymer (n-1 subunits) + 40 ADP + 0.0030965 apoprotein + Produced biomass + 0.0030965 Cobinamide + 0.0030965 5,6-Dimethylbenzimidazole + 40 H+ + 39.9969 phosphate + 0.4846 Diphosphate | cytosol | - | - | -
flavin reductase (NAD) | H+ + NADH + Riboflavin → NAD+ + Reduced riboflavin | cytosol | 1.5.1.36, 1.5.1.41 | BAE56_RS19040 | -
frdo | Reduced ferredoxin + NADP+ → Oxidized ferredoxin + H+ + NADPH | cytosol | 1.18.1.2 | WP_000796320.1 or BAE56_RS13335 or WP_001287005.1 | -
hydrogen:ferredoxin oxidoreductase | Reduced ferredoxin → Oxidized ferredoxin + Hydrogen | cytosol | 1.12.7.2 | - | -
hydrogenase (ubiquinone-8: 2 protons), periplasmatic | Hydrogen [cytosol] + 2 H+ [cytosol] + Ubiquinone-8 [cytosol] → 2 H+ [periplasm] + Ubiquinol-8 [cytosol] | several | - | - | -
Hydrogenase (menaquinone8: 2 protons), periplasmatic | Hydrogen [cytosol] + 2 H+ [cytosol] + Menaquinone 8 [cytosol] → 2 H+ [periplasm] + Menaquinol 8 [cytosol] | several | - | - | -
Cytochrome oxidase, proton pump (Menaquinol), periplasmatic | 4 H+ [cytosol] + Menaquinol 8 [cytosol] + 0.5 O2 [cytosol] → H2O [cytosol] + 4 H+ [periplasm] + Menaquinone 8 [cytosol] | several | - | - | -
NADH dehydrogenase (menaquinone-8 & 0 protons) | H+ + Menaquinone 8 + NADH → Menaquinol 8 + NAD+ | cytosol | 1.6.5.3 | WP_000211045.1 or BAE56_RS12485 | -
cytochrome oxidase bd (menaquinol-8: 2 protons), periplasmatic | 2 H+ [cytosol] + Menaquinol 8 [cytosol] + 0.5 O2 [cytosol] → H2O [cytosol] + 2 H+ [periplasm] + Menaquinone 8 [cytosol] | several | - | - | -
Dimethyl sulfoxide reductase (Menaquinol 8) | Dimethyl sulfoxide + Menaquinol 8 → Dimethyl sulfide + H2O + Menaquinone 8 | cytosol | 1.8.5.3 | BAE56_RS21610 and (BAE56_RS25330 or BAE56_RS21605) and BAE56_RS21600 | -
Dimethyl sulfoxide reductase (Menaquinol), periplasmatic | Dimethyl sulfoxide [periplasm] + Menaquinol 8 [cytosol] → Dimethyl sulfide [periplasm] + H2O [periplasm] + Menaquinone 8 [cytosol] | several | - | - | -
Ammonia-forming cytochrome c nitrite reductase, periplasmic (Menaquinol), periplasmatic | 2 H+ [periplasm] + 3 Menaquinol 8 [cytosol] + Nitrite [periplasm] → 2 H2O [periplasm] + 3 Menaquinone 8 [cytosol] + Ammonium [periplasm] | several | - | - | -
Nitrate reductase (Menaquinol-8), periplasmatic | 2 H+ [cytosol] + Menaquinol 8 [cytosol] + Nitrate [cytosol] → H2O [cytosol] + 2 H+ [periplasm] + Menaquinone 8 [cytosol] + Nitrite [cytosol] | several | - | - | -
nitrite Reductase (NADH) | 5 H+ + 3 NADH + Nitrite → 2 H2O + 3 NAD+ + Ammonium | cytosol | 1.7.1.15 | 1240768.3.1789_51.peg | -
Nitrite reductase (NADP) | 5 H+ + 3 NADPH + Nitrite → 2 H2O + 3 NADP+ + Ammonium | cytosol | 1.7.1.4 | 1240768.3.1789_51.peg | -
Cytochrome c nitrite reductase | 6 Ferricytochrome c + 2 H2O + Ammonium ⇌ 6 Ferrocytochrome C + 8 H+ + Nitrite | cytosol | 1.7.2.2 | BAE56_RS14165 | -
Respiratory nitrate reductase, periplasmic (Menaquinol), periplasmatic | Menaquinol 8 [cytosol] + Nitrate [periplasm] → H2O [periplasm] + Menaquinone 8 [cytosol] + Nitrite [periplasm] | several | - | - | -
Ammonia-forming cytochrome c nitrite reductase, periplasmic (Ubiquinol), periplasmatic | 2 H+ [periplasm] + Nitrite [periplasm] + 3 Ubiquinol-8 [cytosol] → 2 H2O [periplasm] + Ammonium [periplasm] + 3 Ubiquinone-8 [cytosol] | several | - | - | -
Trimethylamine N-oxide reductase (menaquinol 8) | H+ + Menaquinol 8 + Trimethylamine N-oxide → H2O + Menaquinone 8 + trimethylamine | cytosol | 1.6.6.9 | BAE56_RS21610 and (BAE56_RS21605 or BAE56_RS25330) and BAE56_RS21600 | -
Trimethylamine N-oxide reductase menaquinol 8 (extracellular) irreversible, periplasmatic | H+ [periplasm] + Menaquinol 8 [cytosol] + Trimethylamine N-oxide [periplasm] → H2O [periplasm] + Menaquinone 8 [cytosol] + trimethylamine [periplasm] | several | - | - | -
Trimethylamine N-oxide reductase demethylmenaquinol 8 (extracellular), periplasmatic | 2-Demethylmenaquinol 8 [cytosol] + H+ [periplasm] + Trimethylamine N-oxide [periplasm] ⇌ 2-Demethylmenaquinone 8 [cytosol] + H2O [periplasm] + trimethylamine [periplasm] | several | - | - | -
Hydrogenase (Demethylmenaquinone-8: 2 protons) | 2-Demethylmenaquinone 8 + Hydrogen → 2-Demethylmenaquinol 8 | cytosol | 1.12.99.6 | (BAE56_RS07120 or BAE56_RS22015) and (BAE56_RS22010 or BAE56_RS07135) | -
Dimethyl sulfoxide reductase (Demethylmenaquinol 8) | 2-Demethylmenaquinol 8 + Dimethyl sulfoxide → 2-Demethylmenaquinone 8 + Dimethyl sulfide + H2O | cytosol | 1.8.5.3 | BAE56_RS21610 and (BAE56_RS25330 or BAE56_RS21605) and BAE56_RS21600 | -
NADH dehydrogenase (demethylmenaquinone-8 & 0 protons) | 2-Demethylmenaquinone 8 + H+ + NADH → 2-Demethylmenaquinol 8 + NAD+ | cytosol | 1.6.5.3 | BAE56_RS12485 or WP_000211045.1 | -
Dimethyl sulfoxide reductase (2-demethylmenaquinone), periplasmatic | 2-Demethylmenaquinol 8 [cytosol] + Dimethyl sulfoxide [periplasm] → 2-Demethylmenaquinone 8 [cytosol] + Dimethyl sulfide [periplasm] + H2O [periplasm] | several | - | - | -
Trimethylamine N-oxide reductase (demethylmenaquinol 8) | 2-Demethylmenaquinol 8 + H+ + Trimethylamine N-oxide → 2-Demethylmenaquinone 8 + H2O + trimethylamine | cytosol | 1.6.6.9 | BAE56_RS21610 and (BAE56_RS21605 or BAE56_RS25330) and BAE56_RS21600 | -
NADH dehydrogenase (ubiquinone-8 ) | H+ + NADH + Ubiquinone-8 → NAD+ + Ubiquinol-8 | cytosol | 1.6.5.3 | BAE56_RS12485 or WP_000211045.1 | -
NADH dehydrogenase (ubiquinone-8 & 3.5 protons), periplasmatic | 4.5 H+ [cytosol] + NADH [cytosol] + Ubiquinone-8 [cytosol] → 3.5 H+ [periplasm] + NAD+ [cytosol] + Ubiquinol-8 [cytosol] | several | - | - | -
Nitrate reductase (Ubiquinol-8), periplasmatic | 2 H+ [cytosol] + Nitrate [cytosol] + Ubiquinol-8 [cytosol] → H2O [cytosol] + 2 H+ [periplasm] + Nitrite [cytosol] + Ubiquinone-8 [cytosol] | several | - | - | -
Respiratory nitrate reductase, periplasmic (Ubiquinol), periplasmatic | Nitrate [periplasm] + Ubiquinol-8 [cytosol] → H2O [periplasm] + Nitrite [periplasm] + Ubiquinone-8 [cytosol] | several | - | - | -
sn-glycerol 3-phosphate:quinone oxidoreductase | Glycerol 3-phosphate + Chinone ⇌ Dihydroxyacetone phosphate + Hydroquinone | cytosol | - | WP_000448139.1 | -